# De Novo Triacylglycerol Biosynthesis TG(16:0/16:1(9Z)/22:2(13Z,16Z)) (SMP0073915, PW074931)

Organism: Bos taurus
Category: Metabolic

## Description
A triglyceride (TG, triacylglycerol, TAG, or triacylglyceride) is an ester derived from glycerol and three fatty acids. Triglycerides are the main constituents of body fat in humans and other animals, as well as vegetable fat. They are also present in the blood to enable the bidirectional transference of adipose fat and blood glucose from the liver, and are a major component of human skin oils (Wikipedia). De novo biosynthesis of triglycerides is also known as the phosphatidic acid pathway, and it is mainly associated with the liver and adipose tissue. All membrane-localized enzymes are coloured dark green in the image. First, dihydroxyacetone phosphate (or glycerone phosphate) from glycolysis is used by the cytosolic enzyme glycerol-3-phosphate dehydrogenase [NAD(+)] to synthesize sn-glycerol 3-phosphate. Second, the mitochondrial outer membrane enzyme glycerol-3-phosphate acyltransferase esterifies an acyl-group to the sn-1 position of sn-glycerol 3-phosphate to form 1-acyl-sn-glycerol 3-phosphate (lysophosphatidic acid or LPA). The next three steps are localized to the endoplasmic reticulum membrane. The enzyme 1-acyl-sn-glycerol-3-phosphate acyltransferase converts LPA into phosphatidic acid (1,2-diacyl-sn-glycerol 3-phosphate) by esterifying an acyl-group to the sn-2 position of the glycerol backbone. Next, magnesium-dependent phosphatidate phosphatase catalyzes the conversion of phosphatidic acid into diacylglycerol. Last, the enzyme diacylglycerol O-acyltransferase synthesizes triacylglycerol from diacylglycerol and a fatty acyl-CoA.

## Steps
1. NADH + Dihydroxyacetone phosphate + Hydrogen Ion => NAD + Glycerol 3-phosphate; enzyme: Glycerol-3-phosphate dehydrogenase [NAD(+)], cytoplasmic (GPD1)
2. Palmityl-CoA + Glycerol 3-phosphate => Coenzyme A + LPA(16:0/0:0); enzyme: Dihydroxyacetone phosphate acyltransferase (GNPAT)
3. Transport: LPA(16:0/0:0) [Mitochondrial Outer Membrane] => LPA(16:0/0:0) [Endoplasmic Reticulum Membrane]
4. LPA(16:0/0:0) + Palmitoleyl-CoA => Coenzyme A + PA(16:0/16:1(9Z)); enzyme: 1-acyl-sn-glycerol-3-phosphate acyltransferase alpha (AGPAT1)
5. Water + PA(16:0/16:1(9Z)) => DG(16:0/16:1(9Z)/0:0) + Phosphate; enzyme: Lipin 1 (LPIN1)
6. DG(16:0/16:1(9Z)/0:0) + Docosadienoyl-CoA => Coenzyme A + TG(16:0/16:1(9Z)/22:2(13Z,16Z)); enzyme: Diacylglycerol O-acyltransferase 1 (DGAT1)

## Linked pathways
Glycolysis via Dihydroxyacetone phosphate

## Proteins
Glycerol-3-phosphate dehydrogenase [NAD(+)], cytoplasmic (GPD1, Q5EA88); Dihydroxyacetone phosphate acyltransferase (GNPAT, A4IF87); Lipin 1 (LPIN1, E1BPE8); Diacylglycerol O-acyltransferase 1 (DGAT1, Q8MK44); 1-acyl-sn-glycerol-3-phosphate acyltransferase alpha (AGPAT1, Q95JH2)

## Metabolites
Coenzyme A; DG(16:0/16:1(9Z)/0:0); Dihydroxyacetone phosphate; Docosadienoyl-CoA; Glycerol 3-phosphate; Hydrogen Ion; LPA(16:0/0:0); NAD; NADH; PA(16:0/16:1(9Z)); Palmitoleyl-CoA; Palmityl-CoA; Phosphate; TG(16:0/16:1(9Z)/22:2(13Z,16Z)); Water